# Mycolic acid biosynthesis - Enterobacteriaceae bacterium bta3-1
KEGG pathway ebb00074
Organism: Enterobacteriaceae bacterium bta3-1 (Prokaryotes > Bacteria > Enterobacteria > unclassified Enterobacteriaceae)
Derived from the reference map by orthology, which does not show that the pathway is active here.
Only part of this genome's gene assignments is listed here.
Class: Metabolism > Lipid metabolism

Mycolic acids are alpha-alkyl, beta-hydroxy long-chain fatty acids, which are essential components of the cell walls of mycobacteria and related bacteria such as Nocardia and Rhodococcus. The structures of mycolic acids are composed of a meromycolic chain and an alpha-branch. Functional groups and carbon chain lengths vary depending on the genus, species and strain levels of bacteria. Corynebacteria also synthesize mycolic acids, called corynomycolic acids, which are shorter and less modified than mycobacterial mycolic acids. In mycobacteria, the biosynthetic pathway starts with de novo synthesis and elongation of fatty acids by FAS I and FAS II, respectively. FAS II products undergo further elongation, desaturation and modification to produce meromycolic acids, while carboxylation of very-long-chain acyl-CoA further elongated by FAS I yields carboxyacyl-CoA (alpha-branch). Mycolic beta-ketoester formed by condensation of the activated meromycolic chain and the carboxylated acyl chain, upon reduction, leads to the mature mycolate, TMM (trehalose monomycolate). Mycolyltransferase (Ag85) then catalyzes the transfer of a mycolate from TMM to the cell wall arabinogalactan and to other TMMs to form mAGP and TDM (trehalose dimycolate), respectively.

## Reactions
Malonyl-CoA + Acyl-carrier protein => Malonyl-[acyl-carrier protein]. Malonyl-CoA + Acyl-carrier protein <=> CoA + Malonyl-[acyl-carrier protein] (R01626, EC 2.3.1.39). Catalysed by [acyl-carrier-protein] S-malonyltransferase: F652_1639.
Apo-[acyl-carrier protein] => Acyl-carrier protein. CoA + Apo-[acyl-carrier protein] <=> Adenosine 3',5'-bisphosphate + Acyl-carrier protein (R01625, EC 2.7.8.7). Catalysed by holo-[acyl-carrier protein] synthase: F652_210; enterobactin synthetase component D / holo-[acyl-carrier protein] synthase: entD (F652_3806).
